Galactose metabolism in Pseudomonas sp HPB0071
Subsystem of AGORA2 Pseudomonas sp HPB0071, a genome-scale metabolic model of Pseudomonas sp HPB0071, version 2.01. It holds 5 reactions and 8 genes.
Reactions are grouped by the subsystem they have in other AGORA2 strains.

- D-Galactonate → 2-Dehydro-3-deoxy-D-galactonate + Water in the cytoplasm. galactonate dehydratase (EC 4.2.1.6), encoded by HMPREF1487_RS08655.
- 2-Dehydro-3-deoxy-D-galactonate + ATP → 2-Dehydro-3-deoxy-D-galactonate 6-phosphate + ADP + proton in the cytoplasm. 2-dehydro-3-deoxygalactonokinase (EC 2.7.1.58), encoded by HMPREF1487_RS08665.
- 2-Dehydro-3-deoxy-D-galactonate 6-phosphate ⇌ Glyceraldehyde 3-phosphate + Pyruvate in the cytoplasm. 2-dehydro-3-deoxy-6-phosphogalactonate aldolase (EC 4.1.2.21), encoded by HMPREF1487_RS08660.
- D-Glucose 1-phosphate + proton + UTP ⇌ Diphosphate + UDPglucose in the cytoplasm. UTP-Glucose-1-Phosphate Uridylyltransferase (EC 2.7.7.9), encoded by HMPREF1487_RS17795.
- UDPglucose ⇌ UDP-D-galactose(2-) in the cytoplasm. UDPglucose 4-Epimerase (EC 5.1.3.2), encoded by HMPREF1487_RS11345 or HMPREF1487_RS16955 or HMPREF1487_RS19460 or HMPREF1487_RS09830.